KBase model GCF_000300295.4: Glycerophospholipid metabolism
Organism: Piscirickettsia salmonis LF-89 = ATCC VR-1361
49 reactions and 11 genes.
The model file names no subsystems; reactions are grouped by the subsystem or pathway that their identifiers have in BiGG, VMH, KEGG or MetaCyc, so a group may be only a fragment of its pathway.

1. Glycerophosphodiester phosphodiesterase (Glycerophosphoglycerol), EC 3.1.4.46
   H2O + Glycerophosphoglycerol → H+ + Glycerol-3-phosphate + Glycerol  (cytosol)
   Genes: PSLF89_RS24700 and PSLF89_RS32305

2. sn-Glycerol-3-phosphate:NADP+ 2-oxidoreductase, EC 1.1.1.94
   NADP + Glycerol-3-phosphate ⇌ NADPH + H+ + Glycerone-phosphate  (cytosol)
   Genes: PSLF89_RS10115

3. sn-Glycerol-3-phosphate:NAD+ 2-oxidoreductase, EC 1.1.1.8, 1.1.1.94
   NAD + Glycerol-3-phosphate ⇌ NADH + H+ + Glycerone-phosphate  (cytosol)
   Genes: PSLF89_RS10115

4. glycerol-3-phosphate acyltransferase (C18:0), EC 2.3.1.15
   H+ + Glycerol-3-phosphate + Octadecanoyl-ACP → ACP + 1-octadecanoyl-sn-glycerol 3-phosphate  (cytosol)
   Genes: PSLF89_RS29870 and PSLF89_RS22650

5. 1-octadecanoyl-sn-glycerol 3-phosphate O-acyltransferase (n-C18:0), EC 2.3.1.51
   2 H+ + Octadecanoyl-ACP + 1-octadecanoyl-sn-glycerol 3-phosphate → ACP + 1,2-dioctadecanoyl-sn-glycerol 3-phosphate  (cytosol)
   Genes: PSLF89_RS33395

6. CDP-diacylglycerol synthetase (n-C18:0), EC 2.7.7.41
   CTP + 1,2-dioctadecanoyl-sn-glycerol 3-phosphate ⇌ PPi + H+ + CDP-1,2-dioctadecanoylglycerol  (cytosol)
   Genes: PSLF89_RS21430

7. Phosphatidylserine syntase (n-C18:0), EC 2.7.8.8
   L-Serine + CDP-1,2-dioctadecanoylglycerol → CMP + 2 H+ + phosphatidylserine dioctadecanoyl  (cytosol)
   Genes: PSLF89_RS19115

8. Phosphatidylserine decarboxylase (n-C18:0), EC 4.1.1.65
   2 H+ + phosphatidylserine dioctadecanoyl ⇌ CO2 + phosphatidylethanolamine dioctadecanoyl  (cytosol)
   Genes: PSLF89_RS24465

9. Phosphatidylglycerol synthase (n-C18:0), EC 2.7.8.5
   Glycerol-3-phosphate + CDP-1,2-dioctadecanoylglycerol ⇌ CMP + Phosphatidylglycerophosphate dioctadecanoyl  (cytosol)
   Genes: PSLF89_RS21800

10. phosphatidylglycerol phosphate phosphatase (n-C18:0), EC 3.1.3.27
   H2O + Phosphatidylglycerophosphate dioctadecanoyl → Phosphate + H+ + Phosphatidylglycerol dioctadecanoyl  (cytosol)

11. Phosphatidylglycerol synthase (n-C16:0), EC 2.7.8.5
   Glycerol-3-phosphate + CDP-1,2-dihexadecanoylglycerol ⇌ CMP + Phosphatidylglycerophosphate dihexadecanoyl  (cytosol)
   Genes: PSLF89_RS21800

12. Phosphatidylglycerol synthase (n-C18:1), EC 2.7.8.5
   Glycerol-3-phosphate + CDP-1,2-dioctadec-11-enoylglycerol ⇌ CMP + Phosphatidylglycerophosphate dioctadec-11-enoyl  (cytosol)
   Genes: PSLF89_RS21800

13. glycerol-3-phosphate acyltransferase (C12:0), EC 2.3.1.15
   Glycerol-3-phosphate + Dodecanoyl-ACP → ACP + 1-dodecanoyl-sn-glycerol 3-phosphate  (cytosol)
   Genes: PSLF89_RS29870 and PSLF89_RS22650

14. 1-tetradecanoyl-sn-glycerol 3-phosphate O-acyltransferase (n-C12:0), EC 2.3.1.51
   H+ + Dodecanoyl-ACP + 1-dodecanoyl-sn-glycerol 3-phosphate → ACP + 1,2-didodecanoyl-sn-glycerol 3-phosphate  (cytosol)
   Genes: PSLF89_RS33395

15. CDP-diacylglycerol synthetase (n-C12:0), EC 2.7.7.41
   CTP + 1,2-didodecanoyl-sn-glycerol 3-phosphate ⇌ PPi + H+ + CDP-1,2-didodecanoylglycerol  (cytosol)
   Genes: PSLF89_RS21430

16. Phosphatidylserine syntase (n-C12:0), EC 2.7.8.8
   L-Serine + CDP-1,2-didodecanoylglycerol → CMP + 2 H+ + phosphatidylserine didodecanoyl  (cytosol)
   Genes: PSLF89_RS19115

17. Phosphatidylserine decarboxylase (n-C12:0), EC 4.1.1.65
   2 H+ + phosphatidylserine didodecanoyl ⇌ CO2 + phosphatidylethanolamine didodecanoyl  (cytosol)
   Genes: PSLF89_RS24465

18. Phosphatidylglycerol synthase (n-C12:0), EC 2.7.8.5
   Glycerol-3-phosphate + CDP-1,2-didodecanoylglycerol ⇌ CMP + Phosphatidylglycerophosphate didodecanoyl  (cytosol)
   Genes: PSLF89_RS21800

19. glycerol-3-phosphate acyltransferase (C14:0), EC 2.3.1.15
   Glycerol-3-phosphate + Myristoyl-ACP → ACP + 1-tetradecanoyl-sn-glycerol 3-phosphate  (cytosol)
   Genes: PSLF89_RS29870 and PSLF89_RS22650

20. 1-tetradecanoyl-sn-glycerol 3-phosphate O-acyltransferase (n-C14:0), EC 2.3.1.51
   H+ + Myristoyl-ACP + 1-tetradecanoyl-sn-glycerol 3-phosphate → ACP + 1,2-ditetradecanoyl-sn-glycerol 3-phosphate  (cytosol)
   Genes: PSLF89_RS33395

21. CDP-diacylglycerol synthetase (n-C14:0), EC 2.7.7.41
   CTP + 1,2-ditetradecanoyl-sn-glycerol 3-phosphate ⇌ PPi + H+ + CDP-1,2-ditetradecanoylglycerol  (cytosol)
   Genes: PSLF89_RS21430

22. Phosphatidylserine syntase (n-C14:0), EC 2.7.8.8
   L-Serine + CDP-1,2-ditetradecanoylglycerol → CMP + 2 H+ + phosphatidylserine ditetradecanoyl  (cytosol)
   Genes: PSLF89_RS19115

23. Phosphatidylserine decarboxylase (n-C14:0), EC 4.1.1.65
   2 H+ + phosphatidylserine ditetradecanoyl ⇌ CO2 + phosphatidylethanolamine ditetradecanoyl  (cytosol)
   Genes: PSLF89_RS24465

24. Phosphatidylglycerol synthase (n-C14:0), EC 2.7.8.5
   Glycerol-3-phosphate + CDP-1,2-ditetradecanoylglycerol ⇌ CMP + Phosphatidylglycerophosphate ditetradecanoyl  (cytosol)
   Genes: PSLF89_RS21800

25. glycerol-3-phosphate acyltransferase (C18:1), EC 2.3.1.15
   2 H+ + Glycerol-3-phosphate + Octadecenoyl-ACP → ACP + 1-octadec-11-enoyl-sn-glycerol 3-phosphate  (cytosol)
   Genes: PSLF89_RS29870 and PSLF89_RS22650

26. 1-octadec-7-enoyl-sn-glycerol 3-phosphate O-acyltransferase (n-C18:1), EC 2.3.1.51
   H+ + Octadecenoyl-ACP + 1-octadec-11-enoyl-sn-glycerol 3-phosphate → ACP + 1,2-dioctadec-11-enoyl-sn-glycerol 3-phosphate  (cytosol)
   Genes: PSLF89_RS33395

27. CDP-diacylglycerol synthetase (n-C18:1), EC 2.7.7.41
   CTP + 1,2-dioctadec-11-enoyl-sn-glycerol 3-phosphate ⇌ PPi + H+ + CDP-1,2-dioctadec-11-enoylglycerol  (cytosol)
   Genes: PSLF89_RS21430

28. Phosphatidylserine syntase (n-C18:1), EC 2.7.8.8
   L-Serine + CDP-1,2-dioctadec-11-enoylglycerol → CMP + 2 H+ + phosphatidylserine dioctadec-11-enoyl  (cytosol)
   Genes: PSLF89_RS19115

29. Phosphatidylserine decarboxylase (n-C18:1), EC 4.1.1.65
   2 H+ + phosphatidylserine dioctadec-11-enoyl ⇌ CO2 + phosphatidylethanolamine dioctadec-11-enoyl  (cytosol)
   Genes: PSLF89_RS24465

30. Phosphatidylglycerol synthase (n-C14:1), EC 2.7.8.5
   Glycerol-3-phosphate + CDP-1,2-ditetradec-7-enoylglycerol ⇌ CMP + Phosphatidylglycerophosphate ditetradec-7-enoyl  (cytosol)
   Genes: PSLF89_RS21800

31. CTP:sn-glycerol-3-phosphate cytidylyltransferase, EC 2.7.7.39
   CTP + Glycerol-3-phosphate ⇌ PPi + CDPglycerol  (cytosol)
   Genes: PSLF89_RS06670

32. glycerol-3-phosphate acyltransferase (C14:1), EC 2.3.1.15
   2 H+ + Glycerol-3-phosphate + Tetradecenoyl-ACP → ACP + 1-tetradec-7-enoyl-sn-glycerol 3-phosphate  (cytosol)
   Genes: PSLF89_RS29870 and PSLF89_RS22650

33. 1-tetradec-7-enoyl-sn-glycerol 3-phosphate O-acyltransferase (n-C14:1), EC 2.3.1.51
   H+ + Tetradecenoyl-ACP + 1-tetradec-7-enoyl-sn-glycerol 3-phosphate → ACP + 1,2-ditetradec-7-enoyl-sn-glycerol 3-phosphate  (cytosol)
   Genes: PSLF89_RS33395

34. CDP-diacylglycerol synthetase (n-C14:1), EC 2.7.7.41
   CTP + 1,2-ditetradec-7-enoyl-sn-glycerol 3-phosphate ⇌ PPi + H+ + CDP-1,2-ditetradec-7-enoylglycerol  (cytosol)
   Genes: PSLF89_RS21430

35. Phosphatidylserine syntase (n-C14:1), EC 2.7.8.8
   L-Serine + CDP-1,2-ditetradec-7-enoylglycerol → CMP + 2 H+ + phosphatidylserine ditetradec-7-enoyl  (cytosol)
   Genes: PSLF89_RS19115

36. Phosphatidylserine decarboxylase (n-C14:1), EC 4.1.1.65
   2 H+ + phosphatidylserine ditetradec-7-enoyl ⇌ CO2 + phosphatidylethanolamine ditetradec-7-enoyl  (cytosol)
   Genes: PSLF89_RS24465

37. glycerol-3-phosphate acyltransferase (C16:1), EC 2.3.1.15
   2 H+ + Glycerol-3-phosphate + Hexadecenoyl-ACP → ACP + 1-hexadec-9-enoyl-sn-glycerol 3-phosphate  (cytosol)
   Genes: PSLF89_RS29870 and PSLF89_RS22650

38. 1-hexadec-7-enoyl-sn-glycerol 3-phosphate O-acyltransferase (n-C16:1), EC 2.3.1.51
   H+ + Hexadecenoyl-ACP + 1-hexadec-9-enoyl-sn-glycerol 3-phosphate → ACP + 1,2-dihexadec-9-enoyl-sn-glycerol 3-phosphate  (cytosol)
   Genes: PSLF89_RS33395

39. CDP-diacylglycerol synthetase (n-C16:1), EC 2.7.7.41
   CTP + 1,2-dihexadec-9-enoyl-sn-glycerol 3-phosphate ⇌ PPi + H+ + CDP-1,2-dihexadec-9-enoylglycerol  (cytosol)
   Genes: PSLF89_RS21430

40. Phosphatidylserine syntase (n-C16:1), EC 2.7.8.8
   L-Serine + CDP-1,2-dihexadec-9-enoylglycerol → CMP + 2 H+ + phosphatidylserine dihexadec-9-enoyl  (cytosol)
   Genes: PSLF89_RS19115

41. Phosphatidylserine decarboxylase (n-C16:1), EC 4.1.1.65
   2 H+ + phosphatidylserine dihexadec-9-enoyl ⇌ CO2 + phosphatidylethanolamine dihexadec-9enoyl  (cytosol)
   Genes: PSLF89_RS24465

42. Phosphatidylglycerol synthase (n-C16:1), EC 2.7.8.5
   Glycerol-3-phosphate + CDP-1,2-dihexadec-9-enoylglycerol ⇌ CMP + Phosphatidylglycerophosphate dihexadec-9-enoyl  (cytosol)
   Genes: PSLF89_RS21800

43. glycerol-3-phosphate acyltransferase (C16:0), EC 2.3.1.15
   2 H+ + Glycerol-3-phosphate + Palmitoyl-ACP → ACP + 1-hexadecanoyl-sn-glycerol 3-phosphate  (cytosol)
   Genes: PSLF89_RS29870 and PSLF89_RS22650

44. 1-hexadecanoyl-sn-glycerol 3-phosphate O-acyltransferase (n-C16:0), EC 2.3.1.51
   H+ + Palmitoyl-ACP + 1-hexadecanoyl-sn-glycerol 3-phosphate → ACP + 1,2-dihexadecanoyl-sn-glycerol 3-phosphate  (cytosol)
   Genes: PSLF89_RS33395

45. CDP-diacylglycerol synthetase (n-C16:0), EC 2.7.7.41
   CTP + 1,2-dihexadecanoyl-sn-glycerol 3-phosphate ⇌ PPi + H+ + CDP-1,2-dihexadecanoylglycerol  (cytosol)
   Genes: PSLF89_RS21430

46. Phosphatidylserine syntase (n-C16:0), EC 2.7.8.8
   L-Serine + CDP-1,2-dihexadecanoylglycerol → CMP + 2 H+ + phosphatidylserine dihexadecanoyl  (cytosol)
   Genes: PSLF89_RS19115

47. Phosphatidylserine decarboxylase (n-C16:0), EC 4.1.1.65
   2 H+ + phosphatidylserine dihexadecanoyl ⇌ CO2 + phosphatidylethanolamine dihexadecanoyl  (cytosol)
   Genes: PSLF89_RS24465

48. sn-Glycero-3-phosphocholine glycerophosphohydrolase, EC 3.1.4.2, 3.1.4.46
   H2O + Glycerophosphocholine → H+ + Glycerol-3-phosphate + Choline  (cytosol)
   Genes: PSLF89_RS24700 and PSLF89_RS32305

49. sn-Glycero-3-phosphoethanolamine glycerophosphohydrolase, EC 3.1.4.2, 3.1.4.46
   H2O + Glycerophosphoethanolamine → H+ + Glycerol-3-phosphate + Aminoethanol  (cytosol)
   Genes: PSLF89_RS24700 and PSLF89_RS32305

Genes: PSLF89_RS33395, PSLF89_RS21430, PSLF89_RS19115, PSLF89_RS24700, PSLF89_RS32305, PSLF89_RS24465, PSLF89_RS10115, PSLF89_RS29870, PSLF89_RS22650, PSLF89_RS21800, PSLF89_RS06670